Reactions with no subsystem in Pseudomonas putida KT2440
Subsystem of m9-EX_glc_e:7.44Context_Model (extrevaro/e-merlin), a genome-scale metabolic model of Pseudomonas putida KT2440. It holds 8 reactions and 14 genes.

1. Catalase  periplasm (CATpp)
   2 Hydrogen peroxide → 2 H2O + O2  (periplasm)
   Genes: PP_0481 or PP_2887

2. Dihydromonapterin reductase (DHMPTRx)
   Dihydromonapterin + H+ + NADH → NAD+ + Tetrahydromonapterin  (cytosol)
   Genes: PP_2432

3. Glutaredoxin reductase (GRXR), EC 1.8.4.2
   Glutaredoxin (oxidized) + 2 Reduced glutathione → Glutaredoxin (reduced) + Oxidized glutathione  (cytosol)
   Genes: PP_2958 or PP_5054

4. L Aminoacid acyltransferase (MTSOXINACT)
   Acetyl-CoA + Methionine sulfoximine → N Acetylmethionine sulfoximine + CoA + H+  (cytosol)
   Genes: PP_4846

5. L Phosphinothricin N acyltransferase (PPTRNACT)
   Acetyl-CoA + L Phosphinothricin → N Acetylphosphinothricin + CoA + H+  (cytosol)
   Genes: PP_1924

6. Alcohol dehydrogenase  forward rxn  ethanol   acetaldehyde (ALCDpp)
   Ethanol + Pyrroloquinoline-quinone → Acetaldehyde + Reduced pyrroloquinoline-quinone  (periplasm)
   Genes: PP_2674

7. DsbD reductase (DSBDR)
   Fused thiol:disulfide interchange protein (oxidized) + Reduced thioredoxin → Fused thiol:disulfide interchange protein (reduced) + Oxidized thioredoxin  (cytosol)
   Genes: (PP_0510 and PP_0561) or (PP_0510 and PP_4235) or (PP_0561 and PP_5069) or (PP_0561 and PP_5215) or (PP_4235 and PP_5069) or (PP_4235 and PP_5215)

8. DsbG:glutathione thiotransferase (DSBGGT)
   Periplasmic disulfide isomerase/thiol-disulphide oxidase (oxidized) + 2 Reduced glutathione → Periplasmic disulfide isomerase/thiol-disulphide oxidase (reduced) + Oxidized glutathione  (periplasm)
   Genes: PP_4237

Genes: PP_0481, PP_2887, PP_2432, PP_2958, PP_5054, PP_4846, PP_1924, PP_2674, PP_0510, PP_0561, PP_4235, PP_5069, PP_5215, PP_4237